Glycolysis / Gluconeogenesis in Achromobacter xylosoxidans
Subsystem of Achromobacter xylosoxidans GCA_001299195.1 (cristalzucsd/Achromobacter_xylosoxidans), a genome-scale metabolic model of Achromobacter xylosoxidans. It holds 19 reactions and 24 genes.
The model file names no subsystems; reactions are grouped by the subsystem or pathway that their identifiers have in BiGG, VMH, KEGG or MetaCyc, so a group may be only a fragment of its pathway.

- D-Fructose 1,6-bisphosphate + H2O → Phosphate + D-Fructose 6-phosphate in the cytoplasm. Fructose-bisphosphatase (EC 3.1.3.11), encoded by G_CUI65292__46__1 [CUI65292.1].
- D-Glucose 6-phosphate ⇌ D-Fructose 6-phosphate in the cytoplasm. Glucose-6-phosphate isomerase (EC 5.3.1.9), encoded by G_CUI42200__46__1 [CUI42200.1] or G_CUI95456__46__1 [CUI95456.1].
- D-Fructose 6-phosphate ⇌ Glyceraldehyde 3-phosphate + Dihydroxyacetone in the cytoplasm. Fructose 6-phosphate aldolase (EC 4.1.2), encoded by G_CUI30884__46__1 [CUI30884.1].
- D-Fructose 1,6-bisphosphate ⇌ Dihydroxyacetone phosphate + Glyceraldehyde 3-phosphate in the cytoplasm. Fructose-bisphosphate aldolase (EC 4.1.2.13), encoded by G_CUJ17353__46__1 [CUJ17353.1].
- Dihydroxyacetone phosphate ⇌ Glyceraldehyde 3-phosphate in the cytoplasm. Triose-phosphate isomerase (EC 5.3.1.1), encoded by G_CUJ28709__46__1 [CUJ28709.1].
- NAD+ + Glyceraldehyde 3-phosphate + Phosphate ⇌ 3-Phospho-D-glyceroyl phosphate + H+ + NADH in the cytoplasm. Glyceraldehyde-3-phosphate dehydrogenase (EC 1.2.1.12, 1.2.1.59), encoded by G_CUJ16488__46__1 [CUJ16488.1].
- 3-Phospho-D-glycerate + ATP ⇌ 3-Phospho-D-glyceroyl phosphate + ADP in the cytoplasm. Phosphoglycerate kinase (EC 2.7.2.3), encoded by G_CUJ16507__46__1 [CUJ16507.1].
- H+ + ATP + D-Glucose 1-phosphate → ADPglucose + Diphosphate in the cytoplasm. Glucose-1-phosphate adenylyltransferase (EC 2.7.7.27), no gene assigned.
- ADPglucose → H+ + ADP + Glycogen in the cytoplasm. Glycogen synthase (ADPGlc) (EC 2.4.1.21), encoded by G_CUI39856__46__1 [CUI39856.1].
- Glycogen → Branching glycogen in the cytoplasm. 1,4-alpha-glucan branching enzyme (glycogen -> bglycogen) (EC 2.4.1.18), encoded by G_CUI39919__46__1 [CUI39919.1].
- Branching glycogen → Glycogen in the cytoplasm. Glycogen debranching enzyme (bglycogen -> glycogen) (EC 2.4.1.18), encoded by G_CUI39919__46__1 [CUI39919.1].
- D-Glucose 1-phosphate + H2O → Phosphate + D-Glucose in the cytoplasm. Glucose-1-phosphatase (EC 3.1.3.10), no gene assigned.
- D-Glycerate 2-phosphate ⇌ Phosphoenolpyruvate + H2O in the cytoplasm. Enolase (EC 4.2.1.11), encoded by G_CUI84840__46__1 [CUI84840.1] or G_CUI26718__46__1 [CUI26718.1].
- Phosphoenolpyruvate + H+ + ADP → ATP + Pyruvate in the cytoplasm. Pyruvate kinase (EC 2.7.1.40), encoded by G_CUJ13675__46__1 [CUJ13675.1].
- ATP + H2O + Pyruvate → Phosphoenolpyruvate + 2 H+ + Phosphate + AMP in the cytoplasm. Phosphoenolpyruvate synthase (EC 2.7.9.2), encoded by G_CUJ22326__46__1 [CUJ22326.1] or G_CUI79784__46__1 [CUI79784.1] or G_CUI83444__46__1 [CUI83444.1].
- NAD+ + Pyruvate + CoA → Acetyl-CoA + NADH + CO2 in the cytoplasm. Pyruvate dehydrogenase (EC 1.8.1.4, 1.2.1.51, 1.2.4.1, 2.3.1.12), encoded by (G_CUJ10709__46__1 [CUJ10709.1] or G_CUI78131__46__1 [CUI78131.1] or G_CUI78131__46__1 [CUI78131.1] or G_CUI84165__46__1 [CUI84165.1] or G_CUI84165__46__1 [CUI84165.1]) and G_CUI84181__46__1 [CUI84181.1] and G_CUI84195__46__1 [CUI84195.1] and G_CUJ36072__46__1 [CUJ36072.1].
- H2O + D-Glucose 1-phosphate → D-Glucose + Phosphate in the periplasm. Glucose-1-phosphatase (EC 3.1.3.10), no gene assigned.
- D-Glycerate 2-phosphate ⇌ 3-Phospho-D-glycerate in the cytoplasm. Phosphoglycerate mutase (EC 5.4.2.1, 5.4.2.11, 5.4.2.12), encoded by G_CUI74923__46__1 [CUI74923.1].
- H2O + D-Glucose 6-phosphate → Phosphate + D-Glucose in the cytoplasm. Glucose-6-phosphate phosphatase (EC 3.1.3.9, 3.1.3.58), encoded by G_CUI57909__46__1 [CUI57909.1].